One subsystem of AGORA2 Staphylococcus aureus M0221, a genome-scale metabolic model of Staphylococcus aureus M0221, version 2.01: 13 reactions and 16 genes.

1. N-Acetylneuraminate lyase, EC 4.1.3.3
   N-acetylneuraminate -> N-acetyl-D-mannosamine + Pyruvate  (cytosol)
   Genes: SY3_RS09640

2. N-Acetyl-D-Mannosamine Kinase, EC 2.7.1.60
   N-acetyl-D-mannosamine + ATP -> N-acetyl-D-mannosamine 6-phosphate(2-) + ADP + H+  (cytosol)
   Genes: SY3_RS09645

3. N-acetylmannosamine 6-phosphate epimerase, EC 5.1.3.9
   N-acetyl-D-mannosamine 6-phosphate(2-) <-> N-acetyl-D-glucosamine 6-phosphate(2-)  (cytosol)
   Genes: SY3_RS09655

4. N-Acetylglucosamine-6-Phosphate Deacetylase, EC 3.5.1.25
   N-acetyl-D-glucosamine 6-phosphate(2-) + H2O -> Acetate + D-Glucosamine 6-phosphate  (cytosol)
   Genes: SY3_RS11655

5. Glucosamine-6-Phosphate Deaminase, EC 3.5.99.6
   D-Glucosamine 6-phosphate + H2O -> D-Fructose 6-phosphate + Ammonium  (cytosol)
   Genes: SY3_RS10965

6. Glutamine-Fructose-6-Phosphate Transaminase, EC 2.6.1.16
   D-Fructose 6-phosphate + L-glutamine -> D-Glucosamine 6-phosphate + L-glutamate  (cytosol)
   Genes: 1157016.3.242.peg

7. UDP-N-acetyl-D-glucosamine 2-epimerase (Hydrolysis), EC 3.2.1.183, 5.1.3.14, 5.1.3.7
   H2O + UDP-N-acetyl-alpha-D-glucosamine(2-) <-> N-acetyl-D-mannosamine + H+ + UDP  (cytosol)
   Genes: SY3_RS08905 or SY3_RS08860 or SY3_RS05175

8. UDP-N-Acetylglucosamine Diphosphorylase, EC 2.7.7.23
   N-Acetyl-D-glucosamine 1-phosphate + H+ + UTP -> Diphosphate + UDP-N-acetyl-alpha-D-glucosamine(2-)  (cytosol)
   Genes: 1157016.3.1296_5_4.peg

9. UDP-N-acetylglucosamine 2-epimerase, EC 5.1.3.14
   UDP-N-acetyl-alpha-D-glucosamine(2-) <-> UDP-N-acetyl-D-mannosamine  (cytosol)
   Genes: SY3_RS05175 or SY3_RS08860 or SY3_RS08905

10. beta-1,4-N-acetylmannosaminyltransferase, EC 2.4.1.187
   UDP-N-acetyl-D-mannosamine + Undecaprenyl diphospho N-acetyl-glucosamine <-> N-Acetyl-beta-D-mannosaminyl-1,4-N-acetyl-D- glucosaminyldiphosphoundecaprenol + H+ + UDP  (cytosol)
   Genes: SY3_RS11335

11. UDP-N-acetyl-D-mannosamine oxidoreductase, EC 1.1.1.336
   H2O + 2 NAD+ + UDP-N-acetyl-D-mannosamine -> 3 H+ + 2 NADH + UDP-N-acetyl-D-mannosaminouronate  (cytosol)
   Genes: SY3_RS08900

12. UDP-N-Acetylglucosamine 4-Epimerase, EC 5.1.3.7
   UDP-N-acetyl-alpha-D-glucosamine(2-) <-> UDP-N-acetyl-D-galactosamine(2-)  (cytosol)
   Genes: SY3_RS08895 or SY3_RS08720

13. UDP-N-acetylglucosamine 1-carboxyvinyltransferase (EC 2.5.1.7)
   Phosphoenolpyruvate + UDP-N-acetyl-alpha-D-glucosamine(2-) <-> phosphate + UDP-N-acetyl-3-O-(1-carboxyvinyl)-D-glucosamine  (cytosol)
   Genes: SY3_RS05240 or SY3_RS05120

Subsystem: Aminosugar metabolism